Propanoate metabolism in an organism or community that the file does not name
Subsystem of TBhypo9906 (celawson87/reverseEcology), a genome-scale metabolic model of an organism or community that the file does not name. It holds 3 reactions and 2 genes.
The model file names no subsystems; reactions are grouped by the subsystem or pathway that their identifiers have in BiGG, VMH, KEGG or MetaCyc, so a group may be only a fragment of its pathway.

1. Propinol adenylate:CoA ligase (AMP-forming) (rxn00675_c), EC 6.2.1.1, 6.2.1.17
   CoA + Propionyladenylate -> AMP + Propionyl-CoA  (cytosol)
   Genes: TBhypo9906_CDS_1068 or TBhypo9906_CDS_1444

2. Propanoate:CoA ligase (ADP-forming) (rxn00669_c), EC 6.2.1.13
   ATP + CoA + Propionate <-> ADP + Phosphate + Propionyl-CoA  (cytosol)
   Genes: unknown gene and (TBhypo9906_CDS_1068 or TBhypo9906_CDS_1444)

3. Propanoate:CoA ligase (AMP-forming) (rxn00986_c), EC 6.2.1.1, 6.2.1.17
   PPi + Propionyladenylate -> ATP + H+ + Propionate  (cytosol)
   Genes: TBhypo9906_CDS_1068 or TBhypo9906_CDS_1444